Cardiolipin Biosynthesis CL(14:0/15:1(9Z)/15:1(9Z)/22:0) (PW008898)

Organism: Saccharomyces cerevisiae S288C
Source: YMDB

Proteins:
Probable 1-acyl-sn-glycerol-3-phosphate acyltransferase (SLC1, YDL052C, P33333); Glycerol-3-phosphate O-acyltransferase 1 (GPT1, YBL011W, P32784); Glycerol-3-phosphate O-acyltransferase 2 (GPT2, YKR067W, P36148); Lysophospholipid acyltransferase (ALE1, YOR175C, Q08548); CDP-diacylglycerol--glycerol-3-phosphate 3-phosphatidyltransferase (PGS1, YCL004W, P25578); Phosphatidate cytidylyltransferase (CDS1, YBR029C, P38221); Cardiolipin synthase (CRD1, YDL142C, Q07560); Lipase 5 (TGL5, YOR081C, Q12043); Lipase 4 (TGL4, YKR089C, P36165); Phosphatidylglycerophosphatase GEP4, mitochondrial (GEP4, YHR100C, P38812); Taz1p (N1NWI7); Cld1p (N1P9W4); Mitochondrial distribution and morphology protein 35 (MDM35, YKL053C-A, O60200); Mitochondrial distribution and morphology protein 10 (MDM10, YAL010C, P18409); Maintenance of mitochondrial morphology protein 1 (MMM1, YLL006W, P41800); Mitochondrial distribution and morphology protein 34 (MDM34, YGL219C, P53083); Phosphatidate cytidylyltransferase, mitochondrial (TAM41, YGR046W, P53230); Protein UPS1, mitochondrial (UPS1, YLR193C, Q05776); Lysophosphatidic acid:oleoyl-CoA acyltransferase 1 (LOA1, YPR139C, Q06508); Mitochondrial distribution and morphology protein 12 (MDM12, YOL009C, Q92328)

Metabolites:
Coenzyme A; Glycerol 3-phosphate; Pyrophosphate; LPA(16:0/0:0); Cytidine triphosphate; Palmityl-CoA; Dihydroxyacetone phosphate; Cytidine monophosphate; NADPH; NADP; hexadec-2-enoyl-CoA; palmitoyl-CoA; hydron; water; phosphate; PA(16:0/16:1(9Z)); CL(14:0/15:1(9Z)/15:1(9Z)/22:0); 1-MLCL(0:0/14:0/15:1(9Z)/15:1(9Z)); 2-MLCL(14:0/15:1(9Z)/15:1(9Z)/0:0); CDP-DG(14:0/15:1(9Z)); CDP-DG(15:1(9Z)/22:0); PA(14:0/15:1(9Z)); PGP(16:0/16:0); PG(16:0/16:0); Glycerone phosphate

Reactions of these enzymes among the pathway's metabolites:
1. PA(14:0/15:1(9Z)) + Hydrogen Ion + Cytidine triphosphate => Pyrophosphate + CDP-DG(14:0/15:1(9Z)); enzyme: Phosphatidate cytidylyltransferase (CDS1), Phosphatidate cytidylyltransferase, mitochondrial (TAM41)
2. CDP-DG(14:0/15:1(9Z)) + Glycerol 3-phosphate => PGP(16:0/16:0) + Hydrogen Ion + Cytidine monophosphate; enzyme: CDP-diacylglycerol--glycerol-3-phosphate 3-phosphatidyltransferase (PGS1)
3. PGP(16:0/16:0) + water => phosphate + PG(16:0/16:0); enzyme: Phosphatidylglycerophosphatase GEP4, mitochondrial (GEP4)
4. PG(16:0/16:0) + CDP-DG(15:1(9Z)/22:0) => Cytidine monophosphate + Hydrogen Ion + CL(14:0/15:1(9Z)/15:1(9Z)/22:0); enzyme: Cardiolipin synthase (CRD1)
5. CL(14:0/15:1(9Z)/15:1(9Z)/22:0) => 1-MLCL(0:0/14:0/15:1(9Z)/15:1(9Z)); enzyme: Cld1p (N1P9W4)
6. 2-MLCL(14:0/15:1(9Z)/15:1(9Z)/0:0) => CL(14:0/15:1(9Z)/15:1(9Z)/22:0); enzyme: Taz1p (N1NWI7)